One subsystem of Gut microbiome atlas model msp_0603c, a genome-scale metabolic model of Selenomonas artemidis (metagenomic species pangenome msp_0603c): 3 reactions.
The model file names no subsystems; reactions are grouped by the subsystem or pathway that their identifiers have in BiGG, VMH, KEGG or MetaCyc, so a group may be only a fragment of its pathway.

reaction | equation | compartment | EC | gene rule | PMID
3'-Phospho-5'-adenylyl sulfate 3'(2')-phosphohydrolase | H2O + 3-phosphoadenylylsulfate → Phosphate + H+ + APS | cytosol | 3.1.3.7 | - | -
Sulfur:oxygen oxidoreductase | H2O + O2 + S → H+ + Sulfite | cytosol | 1.13.11.18 | - | -
Sulfite:oxygen oxidoreductase | H2O + O2 + Sulfite → H2O2 + Sulfate + H+ | cytosol | 1.8.3.1 | - | -

Subsystem: Sulfur metabolism